Organism: Mus musculus
Category: Metabolite Pathway / Metabolic

Summary:
A triglyceride (TG, triacylglycerol, TAG, or triacylglyceride) is an ester derived from glycerol and three fatty acids. Triglycerides are the main constituents of body fat in humans and other animals, as well as vegetable fat. They are also present in the blood to enable the bidirectional transference of adipose fat and blood glucose from the liver, and are a major component of human skin oils. (Wikipedia) De novo biosynthesis of triglycerides is also known as the phosphatidic acid pathway, and it is mainly associated with the liver and adipose tissue. All membrane-localized enzymes are coloured dark green in the image. First, dihydroxyacetone phosphate (or glycerone phosphate) from glycolysis is used by the cytosolic enzyme glycerol-3-phosphate dehydrogenase [NAD(+)] to synthesize sn-glycerol 3-phosphate. Second, the mitochondrial outer membrane enzyme glycerol-3-phosphate acyltransferase esterifies an acyl-group to the sn-1 position of sn-glycerol 3-phosphate to form 1-acyl-sn-glycerol 3-phosphate (lysophosphatidic acid or LPA). The next three steps are localized to the endoplasmic reticulum membrane. The enzyme 1-acyl-sn-glycerol-3-phosphate acyltransferase converts LPA into phosphatidic acid (1,2-diacyl-sn-glycerol 3-phosphate) by esterifying an acyl-group to the sn-2 position of the glycerol backbone. Next, magnesium-dependent phosphatidate phosphatase catalyzes the conversion of phosphatidic acid into diacylglycerol. Last, the enzyme diacylglycerol O-acyltransferase synthesizes triacylglycerol from diacylglycerol and a fatty acyl-CoA.

Reactions among these elements:
1. Dihydroxyacetone phosphate + NADH => Glycerol 3-phosphate + NAD; catalysed by Glycerol-3-phosphate dehydrogenase [NAD(+)], cytoplasmic (Gpd1)
2. Docosanoyl-CoA + Glycerol 3-phosphate => Coenzyme A + LysoPA(22:0/0:0); catalysed by Glycerol-3-phosphate acyltransferase (Gpam)
3. LysoPA(22:0/0:0) + Osbondoyl-CoA => Coenzyme A + PA(22:0/22:5(4Z,7Z,10Z,13Z,16Z)); catalysed by 1-Acyl-sn-glycerol-3-phosphate acyltransferase (Agpat2)
4. PA(22:0/22:5(4Z,7Z,10Z,13Z,16Z)) + Water => DG(22:0/22:5(4Z,7Z,10Z,13Z,16Z)/0:0) + Phosphate; catalysed by Phosphatidate phosphatase (Lpin1)
5. DG(22:0/22:5(4Z,7Z,10Z,13Z,16Z)/0:0) + α-Linolenoyl-CoA => TG(22:0/22:5(4Z,7Z,10Z,13Z,16Z)/18:3(9Z,12Z,15Z)) + Coenzyme A; catalysed by Diacylglycerol O-acyltransferase

Proteins:
Glycerol-3-phosphate dehydrogenase [NAD(+)], cytoplasmic (Gpd1, P13707); Glycerol-3-phosphate dehydrogenase [NAD(+)], cytoplasmic (Gpd1, Q5DTS5); Glycerol-3-phosphate acyltransferase; 1-acyl-sn-glycerol-3-phosphate acyltransferase

Genes in the diagram:
Gpam, Agpat1, Lpin1, Dgat1

Metabolites:
Coenzyme A; DG(22:0/22:5(4Z,7Z,10Z,13Z,16Z)/0:0); Dihydroxyacetone phosphate; Docosanoyl-CoA; Glycerol 3-phosphate; Hydrogen Ion; LysoPA(22:0/0:0); NAD; NADH; Osbondoyl-CoA; PA(22:0/22:5(4Z,7Z,10Z,13Z,16Z)); Phosphate; TG(22:0/22:5(4Z,7Z,10Z,13Z,16Z)/18:3(9Z,12Z,15Z)); Water; α-Linolenoyl-CoA

References:
PMID 3027100, PMID 3755721, PMID 3015943, PMID 1721057, PMID 16682971, PMID 16141072, PMID 9299423, PMID 14656967, PMID 15367102, PMID 11792863, PMID 11138012, PMID 9789033

Pathway: De Novo Triacylglycerol Biosynthesis TG(22:0/22:5(4Z,7Z,10Z,13Z,16Z)/18:3(9Z,12Z,15Z)) (SMP0134300)